One subsystem of Path2Models BMID000000140402, a genome-scale metabolic model of Clostridium sticklandii (strain ATCC 12662 / DSM 519 / JCM 1433 / NCIB 10654): 9 reactions and 10 genes.
The model assigns no subsystems; reactions are grouped by the KEGG pathway of their KEGG reaction, so a group may be only a fragment of its pathway. Arrows are two-way because the pipeline did not curate directions.

reaction | equation | compartment | EC | gene rule | PMID
Butanoyl-CoA:oxygen 2-oxidoreductase | H(+) + crotonoyl-CoA(4-) + FADH2 ⇌ H(+) + butanoyl-CoA + FAD | intracellular | 1.3.3.6, 1.3.8.1, 1.3.8.7, 1.3.99.-, 1.3.99.2, 1.3.99.3 | CLOST_1135 | -
butanoyl-CoA:acetyl-CoA C-butanoyltransferase | CoA + 3-oxohexanoyl-CoA ⇌ acetyl-CoA(4-) + butanoyl-CoA | intracellular | 2.3.1.155, 2.3.1.16, 2.3.1.9 | CLOST_1134 | -
Acetyl-CoA:acetyl-CoA C-acetyltransferase | CoA + acetoacetyl-CoA(4-) ⇌ 2 acetyl-CoA(4-) | intracellular | 2.3.1.16, 2.3.1.9 | CLOST_1134 | -
Hexanoyl-CoA:(acceptor) 2,3-oxidoreductase | H(+) + FADH2 + trans-hex-2-enoyl-CoA ⇌ H(+) + hexanoyl-CoA + FAD | intracellular | 1.3.3.6, 1.3.8.1, 1.3.8.7, 1.3.8.8, 1.3.99.-, 1.3.99.13, 1.3.99.2, 1.3.99.3 | CLOST_1135 | -
(S)-3-Hydroxybutanoyl-CoA hydro-lyase | H2O + crotonoyl-CoA(4-) ⇌ (S)-3-hydroxybutanoyl-CoA(4-) | intracellular | 4.2.1.-, 4.2.1.116, 4.2.1.17, 4.2.1.55 | CLOST_1132 or MetaCyc_GJE9_204_MONOMER | -
(S)-3-Hydroxybutanoyl-CoA:NAD+ oxidoreductase | H(+) + NADH(2-) + acetoacetyl-CoA(4-) ⇌ (S)-3-hydroxybutanoyl-CoA(4-) + NAD(+) | intracellular | 1.1.1.157, 1.1.1.211, 1.1.1.35 | CLOST_0196 or CLOST_1133 | -
rubredoxin:NAD+ oxidoreductase | H(+) + 2 a reduced rubredoxin + NAD(+) ⇌ NADH(2-) + 2 an oxidized rubredoxin | intracellular | 1.18.1.1, 1.18.1.3, 1.18.1.4 | MetaCyc_GJE9_953_MONOMER | -
Aldehyde:NAD+ oxidoreductase | H2O + aldehyde + NAD(+) ⇌ 2 H(+) + NADH(2-) + fatty acid anion | intracellular | 1.2.1.3, 1.2.1.5 | MetaCyc_GJE9_718_MONOMER | -
(S)-Hydroxydecanoyl-CoA hydro-lyase | H2O + trans-dec-2-enoyl-CoA ⇌ (S)-3-hydroxydecanoyl-CoA | intracellular | 4.2.1.17, 4.2.1.74 | MetaCyc_GJE9_1179_MONOMER or MetaCyc_GJE9_1260_MONOMER | -

Subsystem: Fatty acid degradation